One subsystem of Astrocyte with PAP GSMM (SchroederLabWSU/ecMMU1868-TPS), a genome-scale metabolic model of Mus musculus: 198 reactions and 38 genes (part 2 of 2).

91. RE2069
   Prostaglandin E2 + 0.915963 prot_standard -> Prostaglandin-B2 + H2O  (cytoplasm)
   MetaNetX MNXR103603

92. RE2069 (reversible)
   Prostaglandin-B2 + H2O + 0.915963 prot_standard -> Prostaglandin E2  (cytoplasm)
   MetaNetX MNXR103603

93. Prostaglandin-A1 Delta-Isomerase (reversible)
   Prostaglandin-B2 + 0.915963 prot_standard -> Prostaglandin-C2  (cytoplasm)
   Rhea 50544, 50545; KEGG R05057; MetaNetX MNXR103970

94. RE3566 (reversible)
   Prostaglandin-C2 + 0.915963 prot_standard -> Prostaglandin-A2  (cytoplasm)
   Rhea 50540, 50541; KEGG R05056; MetaNetX MNXR103969

95. RE3566
   Prostaglandin-A2 + 0.915963 prot_standard -> Prostaglandin-C2  (cytoplasm)
   Rhea 50540, 50541; KEGG R05056; MetaNetX MNXR103969

96. Prostaglandin-A1 Delta-Isomerase
   Prostaglandin-C2 + 0.915963 prot_standard -> Prostaglandin-B2  (cytoplasm)
   Rhea 50544, 50545; KEGG R05057; MetaNetX MNXR103970

97. Prostaglandin E synthase, EC 5.3.99.3
   Prostaglandin H2 + 0.0963278 prot_Q3UDM3 -> Prostaglandin E2  (cytoplasm)
   Genes: Ptges
   MetaNetX MNXR102534

98. Thromboxane-A Synthase
   Prostaglandin H2 + 0.915963 prot_standard -> Malonic Dialdehyde + (12S)-12-hydroxyheptadeca-5,8,10-trienoic acid (12S-HHT)  (cytoplasm)

99. Thromboxane-A Synthase (reversible)
   Malonic Dialdehyde + (12S)-12-hydroxyheptadeca-5,8,10-trienoic acid (12S-HHT) + 0.915963 prot_standard -> Prostaglandin H2  (cytoplasm)

100. Prostaglandin-F Synthase (reversible)
   H+ + NADPH + Prostaglandin H2 + 0.915963 prot_standard -> NADP+ + Prostaglandin F2Alpha  (cytoplasm)

101. RE3422
   Prostaglandin D2 + 0.915963 prot_standard -> 15-Deoxy-Pgd2 + H2O  (cytoplasm)
   MetaNetX MNXR103895

102. RE3422 (reversible)
   15-Deoxy-Pgd2 + H2O + 0.915963 prot_standard -> Prostaglandin D2  (cytoplasm)
   MetaNetX MNXR103895

103. HMR 1373 (reversible)
   Prostaglandin J2 + 0.915963 prot_standard -> Delta12-Prostaglandin J2  (cytoplasm)

104. HMR 1373
   Delta12-Prostaglandin J2 + 0.915963 prot_standard -> Prostaglandin J2  (cytoplasm)

105. RE2080
   Prostaglandin J2 + 0.915963 prot_standard -> 15-Deoxy-Prostaglandin J2 + H2O  (cytoplasm)
   MetaNetX MNXR103607

106. RE2080 (reversible)
   15-Deoxy-Prostaglandin J2 + H2O + 0.915963 prot_standard -> Prostaglandin J2  (cytoplasm)
   MetaNetX MNXR103607

107. RE3423 (reversible)
   15-Deoxy-Prostaglandin J2 + H2O + 0.915963 prot_standard -> Delta12-Prostaglandin J2  (cytoplasm)
   MetaNetX MNXR103896

108. RE3423
   Delta12-Prostaglandin J2 + 0.915963 prot_standard -> 15-Deoxy-Prostaglandin J2 + H2O  (cytoplasm)
   MetaNetX MNXR103896

109. Arachidonate 12-lipoxygenase
   Arachidonate + Oxygen + 2.0132 prot_A2CF85 -> 12-Hydroperoxyeicosa-5,8,10,14-tetraenoate  (cytoplasm)
   Genes: Alox12
   MetaNetX MNXR95777

110. Arachidonate 15-lipoxygenase, EC 1.13.11.33
   Arachidonate + Oxygen + 0.902125 prot_B1ASX6 -> 15S-Hydroperoxyeicosatetraenoate  (cytoplasm)
   Genes: Alox8
   MetaNetX MNXR95779

111. RE3490
   15S-Hydroperoxyeicosatetraenoate + 0.915963 prot_standard -> 15(S)-(15R)-15-Hydroxyeicosa-5Z,8Z,11Z,13E,17Z-Pentaenoate + H2O  (cytoplasm)
   MetaNetX MNXR103924

112. RE3490 (reversible)
   15(S)-(15R)-15-Hydroxyeicosa-5Z,8Z,11Z,13E,17Z-Pentaenoate + H2O + 0.915963 prot_standard -> 15S-Hydroperoxyeicosatetraenoate  (cytoplasm)
   MetaNetX MNXR103924

113. Arachidonate 15-lipoxygenase, EC 1.13.11.33
   Arachidonate + Oxygen + 0.39631 prot_A2CF88 -> 15S-Hydroperoxyeicosatetraenoate  (cytoplasm)
   Genes: Alox15
   MetaNetX MNXR95779

114. Arachidonate 5-lipoxygenase, EC 1.13.11.34
   Arachidonate + Oxygen + 3.67869 prot_Q810M3 -> 5(S)-Hydroperoxyeicosatetraenoic Acid  (cytoplasm)
   Genes: Alox5
   MetaNetX MNXR95780

115. Arachidonate 5-lipoxygenase, EC 1.13.11.34
   5(S)-Hydroperoxyeicosatetraenoic Acid + 2.73659 prot_Q810M3 -> H2O + Leukotriene A4  (cytoplasm)
   Genes: Alox5
   MetaNetX MNXR95781

116. Leukotriene A-4 hydrolase, EC 3.3.2.6
   H2O + Leukotriene A4 + 21.312 prot_P24527 -> Leukotriene B4  (cytoplasm)
   Genes: Lta4h
   MetaNetX MNXR101246

117. Carbonyl Reductase (NADPH)
   Leukotriene B4 + NAD+ + 0.231851 prot_A0A338P797 -> 12-Oxo-Leukotriene B4 + H+ + NADH  (cytoplasm)
   Genes: Cbr3
   MetaNetX MNXR103764

118. Carbonyl Reductase (NADPH) (reversible)
   12-Oxo-Leukotriene B4 + H+ + NADH + 0.250193 prot_A0A338P797 -> Leukotriene B4 + NAD+  (cytoplasm)
   Genes: Cbr3
   MetaNetX MNXR103764

119. Carbonyl Reductase (NADPH)
   Leukotriene B4 + NAD+ + 0.0345991 prot_B2RXY7 -> 12-Oxo-Leukotriene B4 + H+ + NADH  (cytoplasm)
   Genes: Cbr1
   MetaNetX MNXR103764

120. Carbonyl Reductase (NADPH) (reversible)
   12-Oxo-Leukotriene B4 + H+ + NADH + 0.0345991 prot_B2RXY7 -> Leukotriene B4 + NAD+  (cytoplasm)
   Genes: Cbr1
   MetaNetX MNXR103764

121. RE3430C
   12-Oxo-Leukotriene B4 + H+ + NADH + 0.0345991 prot_B2RXY7 -> 10,11-Dihydro-12-Oxo-Ltb4 + NAD+  (cytoplasm)
   Genes: Cbr1

122. RE3430C (reversible)
   10,11-Dihydro-12-Oxo-Ltb4 + NAD+ + 0.0345991 prot_B2RXY7 -> 12-Oxo-Leukotriene B4 + H+ + NADH  (cytoplasm)
   Genes: Cbr1

123. Carbonyl Reductase (NADPH)
   10,11-Dihydro-12-Oxo-Ltb4 + H+ + NADPH + 0.626753 prot_A0A338P797 -> 10,11-Dihydro-Leukotriene B4 + NADP+  (cytoplasm)
   Genes: Cbr3
   MetaNetX MNXR103900

124. RE3431
   10,11-Dihydro-Leukotriene B4 + 0.915963 prot_standard -> 10,11-Dihydro-12-Epi-Leukotriene B4  (cytoplasm)
   MetaNetX MNXR103899

125. RE3431 (reversible)
   10,11-Dihydro-12-Epi-Leukotriene B4 + 0.915963 prot_standard -> 10,11-Dihydro-Leukotriene B4  (cytoplasm)
   MetaNetX MNXR103899

126. Carbonyl Reductase (NADPH) (reversible)
   10,11-Dihydro-Leukotriene B4 + NADP+ + 1.12426 prot_A0A338P797 -> 10,11-Dihydro-12-Oxo-Ltb4 + H+ + NADPH  (cytoplasm)
   Genes: Cbr3
   MetaNetX MNXR103900

127. Carbonyl Reductase (NADPH)
   10,11-Dihydro-12-Oxo-Ltb4 + H+ + NADPH + 0.0345991 prot_B2RXY7 -> 10,11-Dihydro-Leukotriene B4 + NADP+  (cytoplasm)
   Genes: Cbr1
   MetaNetX MNXR103900

128. Carbonyl Reductase (NADPH) (reversible)
   10,11-Dihydro-Leukotriene B4 + NADP+ + 0.0345991 prot_B2RXY7 -> 10,11-Dihydro-12-Oxo-Ltb4 + H+ + NADPH  (cytoplasm)
   Genes: Cbr1
   MetaNetX MNXR103900

129. Leukotriene-B4 20-Monooxygenase
   10,11-Dihydro-12-Epi-Leukotriene B4 + H+ + NADPH + Oxygen + 0.915963 prot_standard -> 20-Oh-10,11-Dihydro-Leukotriene B4 + H2O + NADP+  (cytoplasm)
   MetaNetX MNXR103902

130. Leukotriene-B4 20-Monooxygenase
   20-Oh-10,11-Dihydro-Leukotriene B4 + H+ + NADPH + Oxygen + 0.915963 prot_standard -> 10,11-Dihydro-20-Dihydroxy-Leukotriene B4 + H2O + NADP+  (cytoplasm)
   MetaNetX MNXR143344

131. Leukotriene-B4 20-Monooxygenase
   10,11-Dihydro-20-Dihydroxy-Leukotriene B4 + H+ + NADPH + Oxygen + 0.915963 prot_standard -> 10,11-Dihydro-20-Trihydroxy-Leukotriene B4 + H2O + NADP+  (cytoplasm)
   MetaNetX MNXR143343

132. RE3437
   10,11-Dihydro-20-Trihydroxy-Leukotriene B4 + 0.915963 prot_standard -> 20-COOH-10,11-Dihydro-Leukotriene B4 + H2O + H+  (cytoplasm)
   MetaNetX MNXR103905

133. RE3437 (reversible)
   20-COOH-10,11-Dihydro-Leukotriene B4 + H2O + H+ + 0.915963 prot_standard -> 10,11-Dihydro-20-Trihydroxy-Leukotriene B4  (cytoplasm)
   MetaNetX MNXR103905

134. Carbonyl Reductase (NADPH) (reversible)
   20-COOH-10,11-Dihydro-Leukotriene B4 + NADP+ + 1.45221 prot_A0A338P797 -> H+ + W-Carboxy Leukotriene B4 + NADPH  (cytoplasm)
   Genes: Cbr3
   MetaNetX MNXR103987

135. Aldehyde Dehydrogenase (NAD+) (reversible)
   2 H+ + W-Carboxy Leukotriene B4 + NADH + 0.2203 prot_A7VL18 -> 20-Oxo-Leukotriene B4 + H2O + NAD+  (cytoplasm)
   Genes: Aldh9a1
   MetaNetX MNXR103766

136. Aldehyde Dehydrogenase (NAD+)
   20-Oxo-Leukotriene B4 + H2O + NAD+ + 0.2203 prot_A7VL18 -> 2 H+ + W-Carboxy Leukotriene B4 + NADH  (cytoplasm)
   Genes: Aldh9a1
   MetaNetX MNXR103766

137. Aldehyde Dehydrogenase (NAD+) (reversible)
   2 H+ + W-Carboxy Leukotriene B4 + NADH + 0.20835 prot_B7ZN13 -> 20-Oxo-Leukotriene B4 + H2O + NAD+  (cytoplasm)
   Genes: Aldh3a1
   MetaNetX MNXR103766

138. Aldehyde Dehydrogenase (NAD+)
   20-Oxo-Leukotriene B4 + H2O + NAD+ + 0.140444 prot_B7ZN13 -> 2 H+ + W-Carboxy Leukotriene B4 + NADH  (cytoplasm)
   Genes: Aldh3a1
   MetaNetX MNXR103766

139. Carbonyl Reductase (NADPH)
   H+ + W-Carboxy Leukotriene B4 + NADPH + 0.905173 prot_A0A338P797 -> 20-COOH-10,11-Dihydro-Leukotriene B4 + NADP+  (cytoplasm)
   Genes: Cbr3
   MetaNetX MNXR103987

140. Carbonyl Reductase (NADPH) (reversible)
   20-COOH-10,11-Dihydro-Leukotriene B4 + NADP+ + 0.0345991 prot_B2RXY7 -> H+ + W-Carboxy Leukotriene B4 + NADPH  (cytoplasm)
   Genes: Cbr1
   MetaNetX MNXR103987

141. Carbonyl Reductase (NADPH)
   H+ + W-Carboxy Leukotriene B4 + NADPH + 0.0345991 prot_B2RXY7 -> 20-COOH-10,11-Dihydro-Leukotriene B4 + NADP+  (cytoplasm)
   Genes: Cbr1
   MetaNetX MNXR103987

142. Gamma-glutamyltransferase, EC 2.3.2.-
   L-Glutamate + Leukotriene E4 + 0.915963 prot_standard -> H2O + Leukotriene F4  (cytoplasm)
   MetaNetX MNXR100135

143. Gamma-glutamyltransferase (reversible), EC 2.3.2.-
   H2O + Leukotriene F4 + 0.915963 prot_standard -> L-Glutamate + Leukotriene E4  (cytoplasm)
   MetaNetX MNXR100135

144. Leukotriene D4 dipeptidase (reversible), EC 3.4.14.6
   Glycine + Leukotriene E4 + 0.915963 prot_standard -> H2O + Leukotriene D4  (cytoplasm)
   MetaNetX MNXR101249

145. Leukotriene D4 dipeptidase, EC 3.4.14.6
   H2O + Leukotriene D4 + 0.915963 prot_standard -> Glycine + Leukotriene E4  (cytoplasm)
   MetaNetX MNXR101249

146. Leukotriene C4 carboxypeptidase (reversible)
   Glycine + Leukotriene F4 + 0.915963 prot_standard -> H2O + Leukotriene C4  (cytoplasm)
   MetaNetX MNXR101247

147. Leukotriene C4 carboxypeptidase
   H2O + Leukotriene C4 + 0.915963 prot_standard -> Glycine + Leukotriene F4  (cytoplasm)
   MetaNetX MNXR101247

148. HMR 1317
   11-Dehydrothromboxane B2 + H+ + NADH + 0.915963 prot_standard -> 9S,11,15S-Trihydroxy-Thromboxa-5Z,13E-Dien-1-Oic Acid + NAD+  (cytoplasm)

149. HMR 1317 (reversible)
   9S,11,15S-Trihydroxy-Thromboxa-5Z,13E-Dien-1-Oic Acid + NAD+ + 0.915963 prot_standard -> 11-Dehydrothromboxane B2 + H+ + NADH  (cytoplasm)

150. HMR 1318
   6-Oxo-Prostaglandin F1Alpha + 0.915963 prot_standard -> H2O + Prostaglandin I2  (cytoplasm)

151. HMR 1318 (reversible)
   H2O + Prostaglandin I2 + 0.915963 prot_standard -> 6-Oxo-Prostaglandin F1Alpha  (cytoplasm)

152. Prostaglandin G/H synthase
   Arachidonate + H+ + NADPH + 2 Oxygen + 0.00363418 prot_Q05769 -> H2O + NADP+ + Prostaglandin H2  (cytoplasm)
   Genes: Ptgs2
   MetaNetX MNXR102588

153. Prostaglandin G/H synthase
   Arachidonate + H+ + NADPH + 2 Oxygen + 0.0036357 prot_P22437 -> H2O + NADP+ + Prostaglandin H2  (cytoplasm)
   Genes: Ptgs1
   MetaNetX MNXR102588

154. RE1978
   Anandamide + H2O + 0.915963 prot_standard -> Arachidonate + Ethanolamine  (cytoplasm)
   MetaNetX MNXR103590

155. RE1978 (reversible)
   Arachidonate + Ethanolamine + 0.915963 prot_standard -> Anandamide + H2O  (cytoplasm)
   MetaNetX MNXR103590

156. RE2078
   Prostaglandin E2 [mitochondrion] + 0.915963 prot_standard [cytoplasm] -> Prostaglandin-A2 [mitochondrion] + H2O [mitochondrion]
   MetaNetX MNXR103605

157. RE2078 (reversible)
   Prostaglandin-A2 [mitochondrion] + H2O [mitochondrion] + 0.915963 prot_standard [cytoplasm] -> Prostaglandin E2 [mitochondrion]
   MetaNetX MNXR103605

158. Carbonyl Reductase (NADPH)
   Leukotriene B4 [mitochondrion] + NAD+ [mitochondrion] + 0.733902 prot_A0A2I3BPY3 [cytoplasm] -> 12-Oxo-Leukotriene B4 [mitochondrion] + H+ [mitochondrion] + NADH [mitochondrion]
   Genes: Dhrs4
   MetaNetX MNXR103764

159. Carbonyl Reductase (NADPH) (reversible)
   12-Oxo-Leukotriene B4 [mitochondrion] + H+ [mitochondrion] + NADH [mitochondrion] + 0.819484 prot_A0A2I3BPY3 [cytoplasm] -> Leukotriene B4 [mitochondrion] + NAD+ [mitochondrion]
   Genes: Dhrs4
   MetaNetX MNXR103764

160. RE3430
   12-Oxo-Leukotriene B4 [mitochondrion] + H+ [mitochondrion] + NADH [mitochondrion] + 0.915963 prot_standard [cytoplasm] -> 10,11-Dihydro-12-Oxo-Ltb4 [mitochondrion] + NAD+ [mitochondrion]
   MetaNetX MNXR103898

161. RE3430 (reversible)
   10,11-Dihydro-12-Oxo-Ltb4 [mitochondrion] + NAD+ [mitochondrion] + 0.915963 prot_standard [cytoplasm] -> 12-Oxo-Leukotriene B4 [mitochondrion] + H+ [mitochondrion] + NADH [mitochondrion]
   MetaNetX MNXR103898

162. Carbonyl Reductase (NADPH)
   10,11-Dihydro-12-Oxo-Ltb4 [mitochondrion] + H+ [mitochondrion] + NADPH [mitochondrion] + 1.49742 prot_A0A2I3BPY3 [cytoplasm] -> 10,11-Dihydro-12-Epi-Leukotriene B4 [mitochondrion] + NADP+ [mitochondrion]
   Genes: Dhrs4
   MetaNetX MNXR103901

163. Carbonyl Reductase (NADPH) (reversible)
   10,11-Dihydro-12-Epi-Leukotriene B4 [mitochondrion] + NADP+ [mitochondrion] + 1.59166 prot_A0A2I3BPY3 [cytoplasm] -> 10,11-Dihydro-12-Oxo-Ltb4 [mitochondrion] + H+ [mitochondrion] + NADPH [mitochondrion]
   Genes: Dhrs4
   MetaNetX MNXR103901

164. Carbonyl Reductase (NADPH)
   Leukotriene B4 [peroxisome] + NAD+ [peroxisome] + 0.733902 prot_A0A2I3BPY3 [cytoplasm] -> 12-Oxo-Leukotriene B4 [peroxisome] + H+ [peroxisome] + NADH [peroxisome]
   Genes: Dhrs4
   MetaNetX MNXR103764

165. Carbonyl Reductase (NADPH) (reversible)
   12-Oxo-Leukotriene B4 [peroxisome] + H+ [peroxisome] + NADH [peroxisome] + 0.819484 prot_A0A2I3BPY3 [cytoplasm] -> Leukotriene B4 [peroxisome] + NAD+ [peroxisome]
   Genes: Dhrs4
   MetaNetX MNXR103764

166. RE3430
   12-Oxo-Leukotriene B4 [peroxisome] + H+ [peroxisome] + NADH [peroxisome] + 0.915963 prot_standard [cytoplasm] -> 10,11-Dihydro-12-Oxo-Ltb4 [peroxisome] + NAD+ [peroxisome]
   MetaNetX MNXR103898

167. RE3430 (reversible)
   10,11-Dihydro-12-Oxo-Ltb4 [peroxisome] + NAD+ [peroxisome] + 0.915963 prot_standard [cytoplasm] -> 12-Oxo-Leukotriene B4 [peroxisome] + H+ [peroxisome] + NADH [peroxisome]
   MetaNetX MNXR103898

168. Carbonyl Reductase (NADPH)
   10,11-Dihydro-12-Oxo-Ltb4 [peroxisome] + H+ [peroxisome] + NADPH [peroxisome] + 1.49742 prot_A0A2I3BPY3 [cytoplasm] -> 10,11-Dihydro-12-Epi-Leukotriene B4 [peroxisome] + NADP+ [peroxisome]
   Genes: Dhrs4
   MetaNetX MNXR103901

169. Carbonyl Reductase (NADPH) (reversible)
   10,11-Dihydro-12-Epi-Leukotriene B4 [peroxisome] + NADP+ [peroxisome] + 1.59166 prot_A0A2I3BPY3 [cytoplasm] -> 10,11-Dihydro-12-Oxo-Ltb4 [peroxisome] + H+ [peroxisome] + NADPH [peroxisome]
   Genes: Dhrs4
   MetaNetX MNXR103901

170. Alcohol Dehydrogenase
   W-Hydroxyl Leukotriene B4 [mitochondrion] + NAD+ [mitochondrion] + 29.922 prot_A0A087WS19 [cytoplasm] -> 20-Oxo-Leukotriene B4 [mitochondrion] + H+ [mitochondrion] + NADH [mitochondrion]
   Genes: Adhfe1
   MetaNetX MNXR103765

171. Alcohol Dehydrogenase (reversible)
   20-Oxo-Leukotriene B4 [mitochondrion] + H+ [mitochondrion] + NADH [mitochondrion] + 29.922 prot_A0A087WS19 [cytoplasm] -> W-Hydroxyl Leukotriene B4 [mitochondrion] + NAD+ [mitochondrion]
   Genes: Adhfe1
   MetaNetX MNXR103765

172. Aldehyde Dehydrogenase (NAD+)
   20-Oxo-Leukotriene B4 [mitochondrion] + H2O [mitochondrion] + NAD+ [mitochondrion] + 0.0250522 prot_A0A0G2JF60 [cytoplasm] -> 2 H+ [mitochondrion] + W-Carboxy Leukotriene B4 [mitochondrion] + NADH [mitochondrion]
   Genes: Aldh2
   MetaNetX MNXR103766

173. Aldehyde Dehydrogenase (NAD+) (reversible)
   2 H+ [mitochondrion] + W-Carboxy Leukotriene B4 [mitochondrion] + NADH [mitochondrion] + 0.0347145 prot_A0A0G2JF60 [cytoplasm] -> 20-Oxo-Leukotriene B4 [mitochondrion] + H2O [mitochondrion] + NAD+ [mitochondrion]
   Genes: Aldh2
   MetaNetX MNXR103766

174. Aldehyde Dehydrogenase (NAD+)
   20-Oxo-Leukotriene B4 [mitochondrion] + H2O [mitochondrion] + NAD+ [mitochondrion] + 0.236844 prot_Q9CZS1 [cytoplasm] -> 2 H+ [mitochondrion] + W-Carboxy Leukotriene B4 [mitochondrion] + NADH [mitochondrion]
   Genes: Aldh1b1
   MetaNetX MNXR103766

175. Aldehyde Dehydrogenase (NAD+) (reversible)
   2 H+ [mitochondrion] + W-Carboxy Leukotriene B4 [mitochondrion] + NADH [mitochondrion] + 0.236844 prot_Q9CZS1 [cytoplasm] -> 20-Oxo-Leukotriene B4 [mitochondrion] + H2O [mitochondrion] + NAD+ [mitochondrion]
   Genes: Aldh1b1
   MetaNetX MNXR103766

176. Aldehyde Dehydrogenase (NAD+)
   20-Oxo-Leukotriene B4 [mitochondrion] + H2O [mitochondrion] + NAD+ [mitochondrion] + 0.0135648 prot_E9Q1G1 [cytoplasm] -> 2 H+ [mitochondrion] + W-Carboxy Leukotriene B4 [mitochondrion] + NADH [mitochondrion]
   Genes: Aldh7a1
   MetaNetX MNXR103766

177. Aldehyde Dehydrogenase (NAD+) (reversible)
   2 H+ [mitochondrion] + W-Carboxy Leukotriene B4 [mitochondrion] + NADH [mitochondrion] + 0.0135648 prot_E9Q1G1 [cytoplasm] -> 20-Oxo-Leukotriene B4 [mitochondrion] + H2O [mitochondrion] + NAD+ [mitochondrion]
   Genes: Aldh7a1
   MetaNetX MNXR103766

178. Carbonyl Reductase (NADPH)
   H+ [mitochondrion] + W-Carboxy Leukotriene B4 [mitochondrion] + NADPH [mitochondrion] + 1.49742 prot_A0A2I3BPY3 [cytoplasm] -> 20-COOH-10,11-Dihydro-Leukotriene B4 [mitochondrion] + NADP+ [mitochondrion]
   Genes: Dhrs4
   MetaNetX MNXR103987

179. Carbonyl Reductase (NADPH) (reversible)
   20-COOH-10,11-Dihydro-Leukotriene B4 [mitochondrion] + NADP+ [mitochondrion] + 1.59166 prot_A0A2I3BPY3 [cytoplasm] -> H+ [mitochondrion] + W-Carboxy Leukotriene B4 [mitochondrion] + NADPH [mitochondrion]
   Genes: Dhrs4
   MetaNetX MNXR103987

180. Carbonyl Reductase (NADPH)
   6-Trans-Leukotriene B4 (5S,12R-Dihydroxy-6E,8E,10E,14Z-Eicosatetraenoic Acid) + NADP+ + 1.45221 prot_A0A338P797 -> 5-Oxo-6-Trans-Leukotriene B4 + H+ + NADPH  (cytoplasm)
   Genes: Cbr3
   MetaNetX MNXR103868

181. Carbonyl Reductase (NADPH) (reversible)
   5-Oxo-6-Trans-Leukotriene B4 + H+ + NADPH + 0.249997 prot_A0A338P797 -> 6-Trans-Leukotriene B4 (5S,12R-Dihydroxy-6E,8E,10E,14Z-Eicosatetraenoic Acid) + NADP+  (cytoplasm)
   Genes: Cbr3
   MetaNetX MNXR103868

182. Carbonyl Reductase (NADPH)
   6-Trans-Leukotriene B4 (5S,12R-Dihydroxy-6E,8E,10E,14Z-Eicosatetraenoic Acid) + NADP+ + 0.0345991 prot_B2RXY7 -> 5-Oxo-6-Trans-Leukotriene B4 + H+ + NADPH  (cytoplasm)
   Genes: Cbr1
   MetaNetX MNXR103868

183. Carbonyl Reductase (NADPH) (reversible)
   5-Oxo-6-Trans-Leukotriene B4 + H+ + NADPH + 0.0345991 prot_B2RXY7 -> 6-Trans-Leukotriene B4 (5S,12R-Dihydroxy-6E,8E,10E,14Z-Eicosatetraenoic Acid) + NADP+  (cytoplasm)
   Genes: Cbr1
   MetaNetX MNXR103868

184. NAD Dependent 11-Hydroxythromboxane B2 Dehydrogenase
   NAD+ + 0.915963 prot_standard + Thromboxane B2 -> 11-Dehydrothromboxane B2 + H+ + NADH  (cytoplasm)

185. Prostaglandin-E Synthase
   Prostaglandin H3 + 0.915963 prot_standard -> Prostaglandin-E3  (cytoplasm)
   Rhea 50452, 50453; MetaNetX MNXR103930

186. Prostaglandin-E Synthase (reversible)
   Prostaglandin-E3 + 0.915963 prot_standard -> Prostaglandin H3  (cytoplasm)
   Rhea 50452, 50453; MetaNetX MNXR103930

187. RE3556, EC 5.3.3.9
   Prostaglandin-A1 + 0.915963 prot_standard -> Prostaglandin-C1  (cytoplasm)
   Rhea 10460, 10461; KEGG R04565; MetaNetX MNXR103960

188. RE3556 (reversible), EC 5.3.3.9
   Prostaglandin-C1 + 0.915963 prot_standard -> Prostaglandin-A1  (cytoplasm)
   Rhea 10460, 10461; KEGG R04565; MetaNetX MNXR103960

189. RE3568 (reversible)
   Prostaglandin-A1 + H2O + 0.915963 prot_standard -> Prostaglandin E1  (cytoplasm)
   MetaNetX MNXR103971

190. RE3568
   Prostaglandin E1 + 0.915963 prot_standard -> Prostaglandin-A1 + H2O  (cytoplasm)
   MetaNetX MNXR103971

191. Prostaglandin-E Synthase (reversible)
   Prostaglandin E1 + 0.915963 prot_standard -> Prostaglandin H1  (cytoplasm)
   MetaNetX MNXR103985

192. Prostaglandin-E Synthase
   Prostaglandin H1 + 0.915963 prot_standard -> Prostaglandin E1  (cytoplasm)
   MetaNetX MNXR103985

193. Prostaglandin-A1 Delta-Isomerase
   Prostaglandin-C1 + 0.915963 prot_standard -> Prostaglandin-B1  (cytoplasm)
   Rhea 50552, 50553; MetaNetX MNXR103968

194. Prostaglandin-A1 Delta-Isomerase (reversible)
   Prostaglandin-B1 + 0.915963 prot_standard -> Prostaglandin-C1  (cytoplasm)
   Rhea 50552, 50553; MetaNetX MNXR103968

195. Carbonyl Reductase (NADPH)
   H+ [peroxisome] + W-Carboxy Leukotriene B4 [peroxisome] + NADPH [peroxisome] + 1.49742 prot_A0A2I3BPY3 [cytoplasm] -> 20-COOH-10,11-Dihydro-Leukotriene B4 [peroxisome] + NADP+ [peroxisome]
   Genes: Dhrs4
   MetaNetX MNXR103987

196. Carbonyl Reductase (NADPH) (reversible)
   20-COOH-10,11-Dihydro-Leukotriene B4 [peroxisome] + NADP+ [peroxisome] + 1.59166 prot_A0A2I3BPY3 [cytoplasm] -> H+ [peroxisome] + W-Carboxy Leukotriene B4 [peroxisome] + NADPH [peroxisome]
   Genes: Dhrs4
   MetaNetX MNXR103987

197. Formation of Thromboxane B2
   H2O + 0.915963 prot_standard + Thromboxane A2 -> Thromboxane B2  (cytoplasm)

198. Formation of Thromboxane B2 (reversible)
   0.915963 prot_standard + Thromboxane B2 -> H2O + Thromboxane A2  (cytoplasm)

Subsystem: Eicosanoid metabolism